Threonine and Lysine Metabolism in an organism or community that the file does not name
Subsystem of ML_bin_33_pep (JianfengLiu1/Biohydrogen_GEMs_iMeta), a genome-scale metabolic model of an organism or community that the file does not name. It holds 12 reactions and 11 genes.
The model file names no subsystems; reactions are grouped by the subsystem or pathway that their identifiers have in BiGG, VMH, KEGG or MetaCyc, so a group may be only a fragment of its pathway.

1. Aspartate kinase (ASPK), EC 2.7.2.4
   L-Aspartate + ATP <=> 4-Phospho-L-aspartate + ADP  (cytosol)
   Genes: ML_bin_33_GM000284 or ML_bin_33_GM000348

2. Aspartate-semialdehyde dehydrogenase (ASAD), EC 1.2.1.11
   L-Aspartate 4-semialdehyde + NADP+ + Phosphate <=> 4-Phospho-L-aspartate + H+ + NADPH  (cytosol)
   Genes: ML_bin_33_GM000246

3. L-allo-threonine dehydrogenase (ATHRDHr), EC 1.1.1.381
   L-Allo-threonine + NADP+ <=> L-2-Amino-3-oxobutanoate + H+ + NADPH  (cytosol)
   Genes: ML_bin_33_GM000766

4. Homoserine dehydrogenase (NADPH) (HSDy), EC 1.1.1.3
   L-Homoserine + NADP+ <=> L-Aspartate 4-semialdehyde + H+ + NADPH  (cytosol)
   Genes: ML_bin_33_GM001832

5. Dihydrodipicolinate synthase (DHDPS)
   L-Aspartate 4-semialdehyde + Pyruvate => 2,3-Dihydrodipicolinate + 2 H2O + H+  (cytosol)
   Genes: ML_bin_33_GM000956

6. Succinyl-diaminopimelate desuccinylase (SDPDS), EC 3.5.1.18
   H2O + N-Succinyl-LL-2,6-diaminoheptanedioate => LL-2,6-Diaminoheptanedioate + Succinate  (cytosol)

7. Diaminopimelate epimerase (DAPE), EC 5.1.1.7
   LL-2,6-Diaminoheptanedioate <=> Meso-2,6-Diaminoheptanedioate  (cytosol)
   Genes: ML_bin_33_GM001563

8. Diaminopimelate decarboxylase (DAPDC), EC 4.1.1.20
   Meso-2,6-Diaminoheptanedioate + H+ => CO2 + L-Lysine  (cytosol)
   Genes: ML_bin_33_GM000285

9. Succinyldiaminopimelate transaminase (SDPTA), EC 2.6.1.17
   2-Oxoglutarate + N-Succinyl-LL-2,6-diaminoheptanedioate <=> L-Glutamate + N-Succinyl-2-L-amino-6-oxoheptanedioate  (cytosol)
   Genes: ML_bin_33_GM000879 or ML_bin_33_GM001661

10. Tetrahydrodipicolinate succinylase (THDPS), EC 2.3.1.117
   H2O + Succinyl-CoA + 2,3,4,5-Tetrahydrodipicolinate => CoA + N-Succinyl-2-L-amino-6-oxoheptanedioate  (cytosol)

11. Threonine aldolase (THRA), EC 4.1.2.48, 4.1.2.5
   L-Threonine => Acetaldehyde + Glycine  (cytosol)
   Genes: ML_bin_33_GM001327

12. L-allo-Threonine Aldolase (THRA2)
   L-Allo-threonine => Acetaldehyde + Glycine  (cytosol)
   Genes: ML_bin_33_GM001327